KBase model GCF_000014965.1: Benzoate degradation
Organism: Syntrophobacter fumaroxidans MPOB
4 reactions and 5 genes.
The model file names no subsystems; reactions are grouped by the subsystem or pathway that their identifiers have in BiGG, VMH, KEGG or MetaCyc, so a group may be only a fragment of its pathway.

1. (S)-3-Hydroxybutanoyl-CoA:NADP+ oxidoreductase (rxn01452_c0), EC 1.1.1.157
   NADP + (S)-3-Hydroxybutyryl-CoA ⇌ NADPH + H+ + Acetoacetyl-CoA  (cytosol)
   Genes: SFUM_RS18505

2. 4-Carboxymuconolactone carboxy-lyase (rxn02483_c0), EC 4.1.1.44
   H+ + 4-Carboxymuconolactone → CO2 + 3-oxoadipate-enol-lactone  (cytosol)
   Genes: SFUM_RS10855

3. 4-Carboxymethylbut-3-en-4-olide enol-lactonohydrolase (rxn02144_c0), EC 3.1.1.24
   H2O + 3-oxoadipate-enol-lactone → H+ + 3-Oxoadipate  (cytosol)
   Genes: SFUM_RS15630 and SFUM_RS15420

4. 4-oxalocrotonate tautomerase (rxn02788_c0), EC 5.3.2.-, 5.3.2.6
   2-Hydroxymuconate → 4-Oxalocrotonate  (cytosol)
   Genes: SFUM_RS11900